One subsystem of AGORA2 Escherichia coli NC101, a genome-scale metabolic model of Escherichia coli NC101, version 2.01: 3 reactions and 2 genes.

reaction | equation | compartment | EC | gene rule | PMID
6, 7-Dihydropteridine Reductase | 6,7-dihydrobiopterin + H+ + NADH => NAD+ + 5,6,7,8-tetrahydrobiopterin | cytosol | 1.5.1.34 | ECNC101_RS18425 | -
GTP Cyclohydrolase I | GTP + H2O => 7,8-dihydroneopterin 3-triphosphate(4-) + Formate + H+ | cytosol | 3.5.4.16 | 753642.3.2938_1.peg | -
NADPH:6, 7-Dihydropteridine Oxidoreductase Ec:1.5.1.34 | 6,7-dihydrobiopterin + H+ + NADPH => NADP+ + 5,6,7,8-tetrahydrobiopterin | cytosol | - | ECNC101_RS18425 | -

Subsystem: Tetrahydrobiopterin metabolism